Retinol metabolism in Limosilactobacillus fermentum
Subsystem of Lactobacillus fermentum F-6 (Tjmoutinho/Lactobacillus), a genome-scale metabolic model of Limosilactobacillus fermentum. It holds 4 reactions and 7 genes.
The model file names no subsystems; reactions are grouped by the subsystem or pathway that their identifiers have in BiGG, VMH, KEGG or MetaCyc, so a group may be only a fragment of its pathway.

1. Palmitoyl-CoA:retinol O-acyltransferase (rxn01701_c), EC 2.3.1.76
   Palmitoyl-CoA + Retinol <-> CoA + Retinol palmitate  (cytosol)
   Genes: 767453_._3_._peg_._415

2. Acyl-CoA:retinol O-acyltransferase (rxn06160_c), EC 2.3.1.76
   Retinol + Acyl-CoA <-> CoA + H+ + Retinyl ester  (cytosol)
   Genes: 767453_._3_._peg_._415

3. Retinol:NAD+ oxidoreductase (rxn01530_c), EC 1.1.1.1, 1.1.1.105
   NAD + Retinol <-> NADH + H+ + Retinal  (cytosol)
   Genes: 767453_._3_._peg_._1047 or 767453_._3_._peg_._1694 or 767453_._3_._peg_._1754 or 767453_._3_._peg_._187 or 767453_._3_._peg_._298 or 767453_._3_._peg_._874

4. Palmitoyl-CoA:retinol O-acyltransferase (rxn11892_c), EC 2.3.1.76
   Palmitoyl-CoA + 11-cis-Retinol <-> CoA + 11-cis-Retinyl palmitate  (cytosol)
   Genes: 767453_._3_._peg_._415